Lysine biosynthesis in Pirellula staleyi DSM 6068
Subsystem of KBase model GCF_000025185.1, a genome-scale metabolic model of Pirellula staleyi DSM 6068. It holds 6 reactions and 3 genes.
The model file names no subsystems; reactions are grouped by the subsystem or pathway that their identifiers have in BiGG, VMH, KEGG or MetaCyc, so a group may be only a fragment of its pathway.

- LL-2,6-Diaminopimelate <-> meso-2,6-Diaminopimelate in the cytosol. LL-2,6-Diaminoheptanedioate 2-epimerase (EC 5.1.1.7), encoded by PSTA_RS19560.
- ATP + meso-2,6-Diaminopimelate + UDP-N-acetylmuramoyl-L-alanyl-D-glutamate -> ADP + Phosphate + H+ + UDP-N-acetylmuramoyl-L-alanyl-D-gamma-glutamyl-meso-2-6-diaminopimelate in the cytosol. UDP-N-acetylmuramoyl-L-alanyl-D-glutamate:(L)-meso-2,6-diaminoheptanedioate gamma-ligase (ADP-forming) (EC 6.3.2.13), encoded by PSTA_RS19255.
- ATP + Ala-Ala + UDP-N-acetylmuramoyl-L-alanyl-D-gamma-glutamyl-meso-2-6-diaminopimelate -> ADP + Phosphate + H+ + UDP-N-acetylmuramoyl-L-alanyl-D-glutamyl-6-carboxy-L-lysyl-D-alanyl- D-alanine in the cytosol. UDP-N-acetylmuramoyl-L-alanyl-D-glutamyl-meso-2,6-diaminoheptanedioate:D-alanyl-D-alanine ligase(ADP-forming) (EC 6.3.2.10, 6.3.2.15), no gene assigned.
- H+ + meso-2,6-Diaminopimelate -> CO2 + L-Lysine in the cytosol. meso-2,6-diaminoheptanedioate carboxy-lyase (L-lysine-forming) (EC 4.1.1.20), encoded by PSTA_RS00795.
- L-2-Amino-6-oxopimelate -> H2O + H+ + tetrahydrodipicolinate in the cytosol. rxn03012 (EC 3.5.99.-), no gene assigned.
- NADPH + H+ + Dihydrodipicolinate -> NADP + tetrahydrodipicolinate in the cytosol. 2,3,4,5-Tetrahydrodipicolinate:NADP+ oxidoreductase (EC 1.3.1.26), no gene assigned.